# Folate transport and metabolism - Neisseria meningitidis FAM18 (serogroup C)
KEGG pathway nmc04981
Organism: Neisseria meningitidis FAM18 (serogroup C) (Prokaryotes > Bacteria > Betaproteobacteria > Neisseria)
Projected from a reference pathway through KEGG orthologs, so not all of it need apply to this organism.
Class: Organismal Systems > Digestive system

Genes:
  folA (NMC1873): dihydrofolate reductase [K00287; EC 1.5.1.3]
  thyA (NMC1624): thymidylate synthase [K00560; EC 2.1.1.45]
  glyA (NMC1017): serine hydroxymethyltransferase [K00600; EC 2.1.2.1]
  NMC2078: hypothetical protein [K01934; EC 6.3.3.2]
